# Ascorbate and aldarate metabolism - Pseudomonas syringae CC1557
KEGG pathway psyr00053
Organism: Pseudomonas syringae CC1557 (Prokaryotes > Bacteria > other Gammaproteobacteria > Pseudomonas)
Genes are placed on KEGG's reference pathway by orthology. The organism may not use every step.
Class: Metabolism > Carbohydrate metabolism

Reactions
UDP-glucose => UDP-glucuronate. UDP-glucose + H2O + 2 NAD+ <=> UDP-glucuronate + 2 NADH + 2 H+ (R00286, EC 1.1.1.22). Catalysed by UDPglucose 6-dehydrogenase: N018_13770.
L-Gulonate <=> L-Gulono-1,4-lactone. L-Gulono-1,4-lactone + H2O <=> L-Gulonate (R02933, EC 3.1.1.17). Catalysed by gluconolactonase: N018_21850, N018_19870, N018_10360.
D-Glucuronolactone <=> D-Glucarate. D-Glucuronolactone + NAD+ + 2 H2O <=> D-Glucarate + NADH + H+ (R02957, EC 1.2.1.3). Catalysed by aldehyde dehydrogenase (NAD+): N018_17140, N018_07865, N018_07915.
D-Glucarate <=> 5-Dehydro-4-deoxy-D-glucarate. D-Glucarate <=> 5-Dehydro-4-deoxy-D-glucarate + H2O (R02752, EC 4.2.1.40). Catalysed by glucarate dehydratase: N018_13690, gudD (N018_15695).
5-Dehydro-4-deoxy-D-glucarate <=> 2,5-Dioxopentanoate. 5-Dehydro-4-deoxy-D-glucarate <=> 2,5-Dioxopentanoate + H2O + CO2 (R02279, EC 4.2.1.41). Catalysed by 5-dehydro-4-deoxyglucarate dehydratase: N018_04050.
2,5-Dioxopentanoate <=> 2-Oxoglutarate. 2,5-Dioxopentanoate + NADP+ + H2O <=> 2-Oxoglutarate + NADPH + H+ (R00264, EC 1.2.1.26, 1.2.1.3). Catalysed by aldehyde dehydrogenase (NAD+): N018_17140, N018_07865, N018_07915; 2,5-dioxopentanoate dehydrogenase: N018_15855.
D-Glucarate <=> 2-Dehydro-3-deoxy-D-glucarate. D-Glucarate <=> 2-Dehydro-3-deoxy-D-glucarate + H2O (R08056, EC 4.2.1.40). Catalysed by glucarate dehydratase: N018_13690, gudD.
D-Galacturonate => D-Galactaro-1,5-lactone. D-Galacturonate + NAD+ <=> D-Galactaro-1,5-lactone + NADH + H+ (R10841, EC 1.1.1.203). Catalysed by uronate dehydrogenase: N018_21145.
L-Arabinono-1,4-lactone <=> L-Arabinonate. L-Arabinono-1,4-lactone + H2O <=> L-Arabinonate (R02526, EC 3.1.1.15). Catalysed by L-arabinonolactonase: N018_10210.
L-Arabinonate <=> 2-Dehydro-3-deoxy-L-arabinonate. L-Arabinonate <=> 2-Dehydro-3-deoxy-L-arabinonate + H2O (R02522, EC 4.2.1.25). Catalysed by L-arabonate dehydrase: N018_17750.
D-Galactarate <=> 5-Dehydro-4-deoxy-D-glucarate. D-Galactarate <=> 5-Dehydro-4-deoxy-D-glucarate + H2O (R05608, EC 4.2.1.42). Catalysed by galactarate dehydratase: N018_04060.
